Xylan Metabolism in an organism or community that the file does not name
Subsystem of SRR9274972.asm1 (Gibbons-Lab/2021_microbiome_course_data), a genome-scale metabolic model of an organism or community that the file does not name. It holds 4 reactions and 2 genes.
The model file names no subsystems; reactions are grouped by the subsystem or pathway that their identifiers have in BiGG, VMH, KEGG or MetaCyc, so a group may be only a fragment of its pathway.

1. Alpha-glucuronidase, de-branching xylan
   H2O + Xylan (4 backbone units, 1 glcur side chain) <-> D-Glucuronate + Xylotetraose  (cytosol)

2. Exo-xylosidase
   3 H2O + Xylotetraose <-> 4 D-Xylose  (cytosol)
   Genes: k141_7_35 or k141_7_41

3. Exo-xylosidase
   2 H2O + Xylotriose <-> 3 D-Xylose  (cytosol)
   Genes: k141_7_35 or k141_7_41

4. Exo-xylosidase
   H2O + Xylobiose <-> 2 D-Xylose  (cytosol)
   Genes: k141_7_35 or k141_7_41

Genes: k141_7_35, k141_7_41